One subsystem of Lreu_IRT (Lactobacillus_reuteri_MM41A_GEM), a genome-scale metabolic model of Limosilactobacillus reuteri: 3 reactions and 4 genes.
The model file names no subsystems; reactions are grouped by the subsystem or pathway that their identifiers have in BiGG, VMH, KEGG or MetaCyc, so a group may be only a fragment of its pathway.

- 2 Cob(II)yrinate a,c diamide + NADH → 2 Cob(I)yrinate a,c diamide + H+ + NAD+ in the cytosol. Cob(II)yrinate a,c diamide <=> Cob(I)yrinate a,c diamide, encoded by LRIRT_RS08875.
- ATP + Cob(I)yrinate a,c diamide + H2O → Adenosyl cobyrinate diamide + Phosphate + Diphosphate in the cytosol. Cob(I)yrinate a,c diamide <=>  Adenosyl cobyrinate a,c diamide, encoded by LRIRT_RS08930 or LRIRT_RS08870.
- Adenosyl cobyrinate diamide + 4 ATP + 4 L-Glutamine + 4 H2O → adenosyl-cobyric acid + 4 ADP + 4 L-Glutamate + 4 H+ + 4 Phosphate in the cytosol. Adenosyl cobyrinate a,c diamide  <=> Adenosyl cobyrinate hexaamide, encoded by LRIRT_RS08770.

Subsystem: Porphyrin and chlorophyll metabolism